# Metabolic pathways - Sulfurospirillum multivorans (part 5 of 6)
KEGG pathway smul01100
Organism: Sulfurospirillum multivorans (Prokaryotes > Bacteria > Campylobacterota > Sulfurospirillum)
Derived from the reference map by orthology, which does not show that the pathway is active here.

Further reactions:
2,5-Dioxopentanoate <=> 2-Oxoglutarate. 2,5-Dioxopentanoate + NADP+ + H2O <=> 2-Oxoglutarate + NADPH + H+ (R00264, EC 1.2.1.3). Catalysed by aldehyde dehydrogenase (NAD+): SMUL_0213.
(S)-1-Pyrroline-5-carboxylate <=> L-Proline. L-Proline + NAD+ <=> (S)-1-Pyrroline-5-carboxylate + NADH + H+ (R01248, EC 1.5.1.2). Catalysed by pyrroline-5-carboxylate reductase: proC.
dTDP-4-oxo-6-deoxy-D-glucose <=> dTDP-4-amino-4,6-dideoxy-D-galactose. dTDP-4-amino-4,6-dideoxy-D-galactose + 2-Oxoglutarate <=> dTDP-4-oxo-6-deoxy-D-glucose + L-Glutamate (R04438, EC 2.6.1.59). Catalysed by dTDP-4-amino-4,6-dideoxygalactose transaminase: rffA (SMUL_0388).
Prephenate <=> Phenylpyruvate. Prephenate <=> Phenylpyruvate + H2O + CO2 (R01373, EC 4.2.1.51). Catalysed by chorismate mutase / prephenate dehydratase: pheA.
Phenylpyruvate <=> L-Phenylalanine. L-Phenylalanine + 2-Oxoglutarate <=> Phenylpyruvate + L-Glutamate (R00694, EC 2.6.1.1, 2.6.1.9). Catalysed by aspartate aminotransferase: aspC; histidinol-phosphate aminotransferase: hisC.
L-Arogenate <=> L-Phenylalanine. L-Arogenate <=> L-Phenylalanine + H2O + CO2 (R00691, EC 4.2.1.51). Catalysed by chorismate mutase / prephenate dehydratase: pheA.
D-Glucose 1-phosphate <=> D-Glucose 6-phosphate (R08639, EC 5.4.2.2). Catalysed by phosphomannomutase / phosphoglucomutase: SMUL_2488.
Thiosulfate <=> Tetrathionate. 2 Thiosulfate + 2 Ferricytochrome c <=> Tetrathionate + 2 Ferrocytochrome c (R00029, EC 1.8.2.2). Catalysed by thiosulfate dehydrogenase: SMUL_0337.
Hexadecanoic acid <=> Palmitoyl-CoA. ATP + Hexadecanoic acid + CoA <=> AMP + Palmitoyl-CoA + Diphosphate (R01280, EC 6.2.1.3). Catalysed by long-chain-fatty-acid---CoA ligase: SMUL_0193, SMUL_2083.
Ubiquinone + NADH + H+ => Ubiquinol + NAD+. Ubiquinone + NADH + H+ + 4 H+ <=> Ubiquinol + NAD+ + 4 H+ (R11945, EC 7.1.1.2). Catalysed by NADH-quinone oxidoreductase subunit A: SMUL_0195, nuoA (SMUL_0521); NADH-quinone oxidoreductase subunit B: SMUL_0196, nuoB (SMUL_0520); NADH-quinone oxidoreductase subunit C: SMUL_0197, SMUL_1308; NADH-quinone oxidoreductase subunit D: SMUL_0198; NADH-quinone oxidoreductase subunit E: SMUL_0199, nuoE (SMUL_0518); NADH-quinone oxidoreductase subunit F: SMUL_0200, nuoF (SMUL_0517); NADH-quinone oxidoreductase subunit G: SMUL_0201, nuoG (SMUL_0508); NADH-quinone oxidoreductase subunit H: SMUL_0202, nuoH (SMUL_0509); NADH-quinone oxidoreductase subunit I: SMUL_0203, nuoI (SMUL_0510); NADH-quinone oxidoreductase subunit J: SMUL_0204, nuoJ (SMUL_0511); NADH-quinone oxidoreductase subunit K: SMUL_0205, nuoK (SMUL_0512); NADH-quinone oxidoreductase subunit L: SMUL_0206, nuoL (SMUL_0513); NADH-quinone oxidoreductase subunit M: SMUL_0207, nuoM (SMUL_0514); NADH-quinone oxidoreductase subunit N: SMUL_0208, nuoN (SMUL_0515); NADH-quinone oxidoreductase subunit C/D: nuoCD (SMUL_0519).
D-Ribose 5-phosphate <=> 5-Phospho-alpha-D-ribose 1-diphosphate. ATP + D-Ribose 5-phosphate <=> AMP + 5-Phospho-alpha-D-ribose 1-diphosphate (R01049, EC 2.7.6.1). Catalysed by ribose-phosphate pyrophosphokinase: prs (SMUL_0392).
Malonyl-[acyl-carrier protein] + Hexadecanoyl-[acp] <=> 3-Oxostearoyl-[acp]. Hexadecanoyl-[acp] + Malonyl-[acyl-carrier protein] <=> 3-Oxostearoyl-[acp] + Acyl-carrier protein + CO2 (R07762, EC 2.3.1.179, 2.3.1.41). Catalysed by 3-oxoacyl-[acyl-carrier-protein] synthase I: fabF; 3-oxoacyl-[acyl-carrier-protein] synthase II: SMUL_2526.
3-Oxostearoyl-[acp] <=> (3R)-3-Hydroxyoctadecanoyl-[acyl-carrier protein]. 3-Oxostearoyl-[acp] + NADPH + H+ <=> (3R)-3-Hydroxyoctadecanoyl-[acyl-carrier protein] + NADP+ (R07763, EC 1.1.1.100). Catalysed by 3-oxoacyl-[acyl-carrier protein] reductase: SMUL_2528, fabG1, fabG2.
(3R)-3-Hydroxyoctadecanoyl-[acyl-carrier protein] <=> (2E)-Octadecenoyl-[acp]. (3R)-3-Hydroxyoctadecanoyl-[acyl-carrier protein] <=> (2E)-Octadecenoyl-[acp] + H2O (R07764, EC 2.3.1.-, 4.2.1.-). Catalysed by 3-hydroxyacyl-[acyl-carrier-protein] dehydratase: fabZ, SMUL_2925.
(2E)-Octadecenoyl-[acp] <=> Octadecanoyl-[acyl-carrier protein]. (2E)-Octadecenoyl-[acp] + NADH + H+ <=> Octadecanoyl-[acyl-carrier protein] + NAD+ (R07765, EC 1.3.1.9). Catalysed by enoyl-[acyl-carrier protein] reductase I: fabI.
CoA <=> Acyl-carrier protein. CoA + Apo-[acyl-carrier protein] <=> Adenosine 3',5'-bisphosphate + Acyl-carrier protein (R01625, EC 2.7.8.7). Catalysed by holo-[acyl-carrier protein] synthase: acpS (SMUL_1118).
Propanoyl-CoA <=> Propanoyl phosphate. Propanoyl-CoA + Orthophosphate <=> Propanoyl phosphate + CoA (R00921, EC 2.3.1.8). Catalysed by phosphate acetyltransferase: pta.
Fumarate <=> L-Aspartate. L-Aspartate <=> Fumarate + Ammonia (R00490, EC 4.3.1.1). Catalysed by aspartate ammonia-lyase: aspA1 (SMUL_2816), aspA2 (SMUL_2817).
L-Glutamate <=> L-Glutamine. L-Glutamine + H2O <=> L-Glutamate + Ammonia (R00256, EC 3.5.1.2, 6.3.5.5). Catalysed by glutaminase: glsA (SMUL_1705); carbamoyl-phosphate synthase large subunit: carB; carbamoyl-phosphate synthase small subunit: carA; phosphoribosylformylglycinamidine synthase subunit PurQ / glutaminase: purQ.
2-Oxoglutaramate <=> 2-Oxoglutarate. 2-Oxoglutaramate + H2O <=> 2-Oxoglutarate + Ammonia (R00269, EC 3.5.1.3). Catalysed by omega-amidase: SMUL_0102.
2-Oxoglutarate <=> L-Glutamate. 2 L-Glutamate + NADP+ <=> L-Glutamine + 2-Oxoglutarate + NADPH + H+ (R00114, EC 1.4.1.13). Catalysed by glutamate synthase (NADPH) large chain: gltB; glutamate synthase (NADPH) small chain: gltD, SMUL_1304, SMUL_1647.
L-Glutamate <=> (S)-1-Pyrroline-5-carboxylate. (S)-1-Pyrroline-5-carboxylate + NAD+ + 2 H2O <=> L-Glutamate + NADH + H+ (R00707, EC 1.2.1.88). Catalysed by RHH-type transcriptional regulator, proline utilization regulon repressor / proline dehydrogenase / delta 1-pyrroline-5-carboxylate dehydrogenase: putA.
(4R)-4-Hydroxy-2-oxoglutarate <=> L-erythro-4-Hydroxyglutamate. L-erythro-4-Hydroxyglutamate + 2-Oxoglutarate <=> (4R)-4-Hydroxy-2-oxoglutarate + L-Glutamate (R05052, EC 2.6.1.1). Catalysed by aspartate aminotransferase: aspC.
L-erythro-4-Hydroxyglutamate <=> L-1-Pyrroline-3-hydroxy-5-carboxylate. L-1-Pyrroline-3-hydroxy-5-carboxylate + NAD+ + 2 H2O <=> L-erythro-4-Hydroxyglutamate + NADH + H+ (R04444, EC 1.2.1.88). Catalysed by RHH-type transcriptional regulator, proline utilization regulon repressor / proline dehydrogenase / delta 1-pyrroline-5-carboxylate dehydrogenase: putA.
L-erythro-4-Hydroxyglutamate <=> L-1-Pyrroline-3-hydroxy-5-carboxylate. L-1-Pyrroline-3-hydroxy-5-carboxylate + NADP+ + 2 H2O <=> L-erythro-4-Hydroxyglutamate + NADPH + H+ (R04445, EC 1.2.1.88). Catalysed by RHH-type transcriptional regulator, proline utilization regulon repressor / proline dehydrogenase / delta 1-pyrroline-5-carboxylate dehydrogenase: putA.
L-erythro-4-Hydroxyglutamate <=> L-4-Hydroxyglutamate semialdehyde. L-erythro-4-Hydroxyglutamate + NADH + H+ <=> L-4-Hydroxyglutamate semialdehyde + NAD+ + H2O (R05051, EC 1.2.1.88). Catalysed by RHH-type transcriptional regulator, proline utilization regulon repressor / proline dehydrogenase / delta 1-pyrroline-5-carboxylate dehydrogenase: putA.
(4R)-4-Hydroxy-2-oxoglutarate <=> L-erythro-4-Hydroxyglutamate. D-Aspartate + (4R)-4-Hydroxy-2-oxoglutarate <=> Oxaloacetate + L-erythro-4-Hydroxyglutamate (R05053, EC 2.6.1.21). Catalysed by D-alanine transaminase: dat (SMUL_1272).
Glyoxylate <=> Glycolate. Glycolate + Acceptor <=> Glyoxylate + Reduced acceptor (R00476, EC 1.1.99.14). Catalysed by glycolate dehydrogenase FAD-linked subunit: SMUL_1449, SMUL_2229; glycolate dehydrogenase iron-sulfur subunit: SMUL_0537, SMUL_1448.
Glycolaldehyde <=> Glycolate. Glycolaldehyde + NAD+ + H2O <=> Glycolate + NADH + H+ (R01333, EC 1.2.1.21). Catalysed by lactaldehyde dehydrogenase / glycolaldehyde dehydrogenase: aldA (SMUL_1221).
Ammonia <=> Hydroxylamine. Ammonia + NAD+ + H2O <=> Hydroxylamine + NADH + H+ (R00143, EC 1.7.99.1). Catalysed by hydroxylamine reductase: hcp (SMUL_0602).
alpha-Aminopropiononitrile <=> Alanine. alpha-Aminopropiononitrile + 2 H2O <=> Alanine + Ammonia (R03542, EC 3.5.5.1). Catalysed by nitrilase: SMUL_0659.
gamma-Amino-gamma-cyanobutanoate <=> Glutamate. gamma-Amino-gamma-cyanobutanoate + 2 H2O <=> Glutamate + Ammonia (R01887, EC 3.5.5.1). Catalysed by nitrilase: SMUL_0659.
L-Aspartate <=> D-Aspartate (R00491, EC 5.1.1.13). Catalysed by aspartate racemase: SMUL_0108.
Acetate <=> Acetyl adenylate. ATP + Acetate <=> Diphosphate + Acetyl adenylate (R00316, EC 6.2.1.1). Catalysed by acetyl-CoA synthetase: acsA.
Acetyl adenylate <=> Acetyl-CoA. Acetyl adenylate + CoA <=> AMP + Acetyl-CoA (R00236, EC 6.2.1.1). Catalysed by acetyl-CoA synthetase: acsA.
Acetaldehyde <=> Acetate. Acetaldehyde + NAD+ + H2O <=> Acetate + NADH + H+ (R00710, EC 1.2.1.3). Catalysed by aldehyde dehydrogenase (NAD+): SMUL_0213.
Acetaldehyde <=> Acetate. Acetaldehyde + NADP+ + H2O <=> Acetate + NADPH + H+ (R00711, EC 1.2.1.-). Catalysed by aldehyde dehydrogenase: acoD (SMUL_3037).
Acetaldehyde <=> Phosphonoacetaldehyde. Phosphonoacetaldehyde + H2O <=> Acetaldehyde + Orthophosphate (R00747, EC 3.11.1.1). Catalysed by phosphonoacetaldehyde hydrolase: SMUL_2959.
alpha-D-Ribose 1,2-cyclic phosphate 5-phosphate <=> D-Ribose 1,5-bisphosphate. alpha-D-Ribose 1,2-cyclic phosphate 5-phosphate + H2O <=> D-Ribose 1,5-bisphosphate (R10205, EC 3.1.4.55). Catalysed by phosphoribosyl 1,2-cyclic phosphate phosphodiesterase: SMUL_1353.
(S)-Lactate <=> (R)-Lactate (R01450, EC 5.1.2.1). Catalysed by lactate racemase: SMUL_1678.
Methylglyoxal <=> Pyruvate. Methylglyoxal + NAD+ + H2O <=> Pyruvate + NADH + H+ (R00203, EC 1.2.1.22). Catalysed by lactaldehyde dehydrogenase / glycolaldehyde dehydrogenase: aldA.
Acetyl phosphate <=> Acetate. Acetyl phosphate + H2O <=> Acetate + Orthophosphate (R00317, EC 3.6.1.7). Catalysed by acylphosphatase: SMUL_1481.
Pyruvate <=> (R)-Lactate. (R)-Lactate + Acceptor <=> Pyruvate + Reduced acceptor (R00297, EC 1.1.99.6). Catalysed by D-lactate dehydrogenase: SMUL_0787.
Pyruvate <=> (S)-Lactate. (S)-Lactate + NAD+ <=> Pyruvate + NADH + H+ (R00703, EC 1.1.1.27). Catalysed by L-lactate dehydrogenase: ldh (SMUL_0438).
Pyruvate <=> L-Cysteine. L-Cysteine + H2O <=> Hydrogen sulfide + Pyruvate + Ammonia (R00782, EC 4.4.1.13). Catalysed by cysteine-S-conjugate beta-lyase: SMUL_2060.
L-Cystine <=> Thiocysteine. L-Cystine + H2O <=> Pyruvate + Ammonia + Thiocysteine (R02408, EC 4.4.1.13). Catalysed by cysteine-S-conjugate beta-lyase: SMUL_2060.
L-Cysteate <=> 3-Sulfopyruvate. L-Cysteate + 2-Oxoglutarate <=> 3-Sulfopyruvate + L-Glutamate (R02433, EC 2.6.1.1). Catalysed by aspartate aminotransferase: aspC.
Pyruvate <=> D-Alanine. D-Alanine + 2-Oxoglutarate <=> Pyruvate + D-Glutamate (R01148, EC 2.6.1.21). Catalysed by D-alanine transaminase: dat.
D-Alanine <=> D-Alanyl-D-alanine. ATP + 2 D-Alanine <=> ADP + Orthophosphate + D-Alanyl-D-alanine (R01150, EC 6.3.2.4). Catalysed by D-alanine-D-alanine ligase: ddl (SMUL_1478).
Pyruvate <=> D-Alanine. D-Amino acid + Pyruvate <=> 2-Oxo acid + D-Alanine (R01344, EC 2.6.1.21). Catalysed by D-alanine transaminase: dat.
Pyruvate <=> Mercaptopyruvate. Mercaptopyruvate + Thioredoxin <=> Hydrogen sulfide + Pyruvate + Thioredoxin disulfide (R03105, EC 2.8.1.2). Catalysed by thiosulfate/3-mercaptopyruvate sulfurtransferase: SMUL_3257.
Pyruvate <=> Acetate. Pyruvate + Ubiquinone + H2O <=> Acetate + Ubiquinol + CO2 (R03145, EC 1.2.5.1). Catalysed by pyruvate dehydrogenase (quinone): poxB (SMUL_1703).
3-Sulfinylpyruvate <=> 3-Sulfino-L-alanine. 3-Sulfino-L-alanine + 2-Oxoglutarate <=> 3-Sulfinylpyruvate + L-Glutamate (R02619, EC 2.6.1.1). Catalysed by aspartate aminotransferase: aspC.
L-Cysteine + [Enzyme]-cysteine <=> [Enzyme]-S-sulfanylcysteine. [Enzyme]-cysteine + L-Cysteine <=> [Enzyme]-S-sulfanylcysteine + L-Alanine (R07460, EC 2.8.1.7). Catalysed by cysteine desulfurase: iscS (SMUL_2995).
Mercaptopyruvate <=> L-Cysteine. L-Cysteine + 2-Oxoglutarate <=> Mercaptopyruvate + Glutamate (R00896, EC 2.6.1.1). Catalysed by aspartate aminotransferase: aspC.
Phosphoenolpyruvate <=> Pyruvate. Nucleoside triphosphate + Pyruvate <=> NDP + Phosphoenolpyruvate (R02320, EC 2.7.1.40). Catalysed by pyruvate kinase: pyk.
Oxaloacetate <=> L-Aspartate. L-Aspartate + H2O + Oxygen <=> Oxaloacetate + Ammonia + Hydrogen peroxide (R00357, EC 1.4.3.16). Catalysed by L-aspartate oxidase: nadB.
Oxaloacetate <=> Pyruvate. Oxaloacetate + 2 Sodium cation <=> Pyruvate + CO2 + 2 Sodium cation (R12212, EC 7.2.4.2). Catalysed by oxaloacetate decarboxylase (Na+ extruding) subunit gamma: SMUL_0788; carboxybiotin decarboxylase: SMUL_0790.
D-Glutamate <=> D-Glutamine. D-Glutamine + H2O <=> D-Glutamate + Ammonia (R01579, EC 3.5.1.2). Catalysed by glutaminase: glsA; phosphoribosylformylglycinamidine synthase subunit PurQ / glutaminase: purQ.
(S)-3-Hydroxyisobutyrate <=> (S)-Methylmalonate semialdehyde. (S)-3-Hydroxyisobutyrate + NAD+ <=> (S)-Methylmalonate semialdehyde + NADH + H+ (R05066, EC 1.1.1.31). Catalysed by 3-hydroxyisobutyrate dehydrogenase: SMUL_0968.
(S)-Methylmalonate semialdehyde <=> Methylmalonate. (S)-Methylmalonate semialdehyde + NAD+ + H2O <=> Methylmalonate + NADH + H+ (R03869, EC 1.2.1.3). Catalysed by aldehyde dehydrogenase (NAD+): SMUL_0213.
(9Z,12Z,15Z)-Octadecatrienoic acid <=> Phosphatidylcholine. Phosphatidylcholine + H2O <=> 1-Acyl-sn-glycero-3-phosphocholine + (9Z,12Z,15Z)-Octadecatrienoic acid (R07859, EC 3.1.1.4). Catalysed by phospholipase A1/A2: SMUL_3235.
(9Z,12Z,15Z)-Octadecatrienoic acid <=> Phosphatidylcholine. Phosphatidylcholine + H2O <=> 2-Acyl-sn-glycero-3-phosphocholine + (9Z,12Z,15Z)-Octadecatrienoic acid (R07860, EC 3.1.1.32). Catalysed by phospholipase A1/A2: SMUL_3235.
D-Phenylalanine <=> Phenylpyruvate. D-Phenylalanine + 2-Oxoglutarate <=> Phenylpyruvate + D-Glutamate (R01582, EC 2.6.1.21). Catalysed by D-alanine transaminase: dat.
Itaconate <=> Itaconyl-CoA. ATP + Itaconate + CoA <=> ADP + Orthophosphate + Itaconyl-CoA (R02404, EC 6.2.1.5). Catalysed by succinyl-CoA synthetase alpha subunit: sucD; succinyl-CoA synthetase beta subunit: sucC.
GTP <=> Guanosine 3'-diphosphate 5'-triphosphate. ATP + GTP <=> AMP + Guanosine 3'-diphosphate 5'-triphosphate (R00429, EC 2.7.6.5). Catalysed by GTP diphosphokinase / guanosine-3',5'-bis(diphosphate) 3'-diphosphatase: spoT (SMUL_0852); GTP pyrophosphokinase: SMUL_3059.
Guanosine 3'-diphosphate 5'-triphosphate <=> Guanosine 3',5'-bis(diphosphate). Guanosine 3'-diphosphate 5'-triphosphate + H2O <=> Guanosine 3',5'-bis(diphosphate) + Orthophosphate (R03409, EC 3.6.1.11, 3.6.1.40). Catalysed by exopolyphosphatase / guanosine-5'-triphosphate,3'-diphosphate pyrophosphatase: SMUL_0311, SMUL_1642.
Guanosine 3',5'-bis(diphosphate) <=> GDP. Guanosine 3',5'-bis(diphosphate) + H2O <=> GDP + Diphosphate (R00336, EC 3.1.7.2). Catalysed by GTP diphosphokinase / guanosine-3',5'-bis(diphosphate) 3'-diphosphatase: spoT.
GDP <=> GTP. GTP + Pyruvate <=> GDP + Phosphoenolpyruvate (R00430, EC 2.7.1.40). Catalysed by pyruvate kinase: pyk.
GTP <=> 3',5'-Cyclic GMP. GTP <=> 3',5'-Cyclic GMP + Diphosphate (R00434, EC 4.6.1.1). Catalysed by adenylate cyclase: SMUL_3284.
3',5'-Cyclic GMP <=> GMP. 3',5'-Cyclic GMP + H2O <=> GMP (R01234, EC 3.1.4.17). Catalysed by 3',5'-cyclic-nucleotide phosphodiesterase: SMUL_1947.
Guanine <=> GMP. GMP + Diphosphate <=> Guanine + 5-Phospho-alpha-D-ribose 1-diphosphate (R01229, EC 2.4.2.22). Catalysed by xanthine phosphoribosyltransferase: SMUL_2360.
Xanthine <=> Xanthosine 5'-phosphate. Xanthosine 5'-phosphate + Diphosphate <=> Xanthine + 5-Phospho-alpha-D-ribose 1-diphosphate (R02142, EC 2.4.2.22). Catalysed by xanthine phosphoribosyltransferase: SMUL_2360.
Xanthosine 5'-phosphate <=> Xanthosine. Xanthosine 5'-phosphate + H2O <=> Xanthosine + Orthophosphate (R02719, EC 3.1.3.5). Catalysed by 5'/3'-nucleotidase: surE.
Xanthosine <=> Xanthine. Xanthosine + Orthophosphate <=> Xanthine + alpha-D-Ribose 1-phosphate (R02297, EC 2.4.2.1). Catalysed by purine/pyrimidine-nucleoside phosphorylase: SMUL_2147.
dGTP <=> dGMP. dGTP + H2O <=> dGMP + Diphosphate (R01855, EC 3.6.1.-). Catalysed by XTP/dITP diphosphohydrolase: ntpA (SMUL_2983).
dGTP <=> Deoxyguanosine. dGTP + H2O <=> Deoxyguanosine + Triphosphate (R01856, EC 3.1.5.1). Catalysed by dGTPase: dgt (SMUL_1515).
Deoxyguanosine <=> dGMP. dGMP + H2O <=> Deoxyguanosine + Orthophosphate (R01968, EC 3.1.3.5). Catalysed by 5'/3'-nucleotidase: surE.
GTP <=> dGTP. GTP + Formate <=> dGTP + CO2 + H2O (R11633, EC 1.1.98.6). Catalysed by ribonucleoside-triphosphate reductase (formate): nrdD (SMUL_0107).
Tetrahydrofolate <=> 10-Formyltetrahydrofolate. 10-Formyltetrahydrofolate + H2O <=> Formate + Tetrahydrofolate (R00944, EC 3.5.1.10). Catalysed by formyltetrahydrofolate deformylase: purU (SMUL_2152).
Folinic acid <=> 5,10-Methenyltetrahydrofolate. ATP + Folinic acid + H+ <=> ADP + Orthophosphate + 5,10-Methenyltetrahydrofolate (R02301, EC 6.3.3.2). Catalysed by 5-formyltetrahydrofolate cyclo-ligase: SMUL_1123.
Tetrahydrofolate <=> 10-Formyltetrahydrofolate. L-Methionyl-tRNA + 10-Formyltetrahydrofolate <=> Tetrahydrofolate + N-Formylmethionyl-tRNA (R03940, EC 2.1.2.9). Catalysed by methionyl-tRNA formyltransferase: fmt (SMUL_0678).
Tetrahydrofolate <=> 5,10-Methenyltetrahydrofolate. 5'-Phosphoribosylglycinamide + 5,10-Methenyltetrahydrofolate + H2O <=> 5'-Phosphoribosyl-N-formylglycinamide + Tetrahydrofolate (R04326, EC 2.1.2.2). Catalysed by phosphoribosylglycinamide formyltransferase 1: purN.
L-Methionine <=> Methanethiol. O-Acetyl-L-homoserine + Methanethiol <=> L-Methionine + Acetate (R00651, EC 2.5.1.49). Catalysed by O-acetylhomoserine (thiol)-lyase: SMUL_1910, SMUL_3094.
Hydrogen sulfide <=> Thiosulfate. Thiosulfate + Menaquinol <=> Sulfite + Hydrogen sulfide + Menaquinone (R10149, EC 1.8.5.5). Catalysed by thiosulfate reductase / polysulfide reductase chain A: psrA (SMUL_0342), SMUL_0346, SMUL_3275, SMUL_3282.
Thiosulfate <=> Sulfite. Thiosulfate + Cyanide ion <=> Sulfite + Thiocyanate (R01931, EC 2.8.1.1). Catalysed by thiosulfate/3-mercaptopyruvate sulfurtransferase: SMUL_3257.
Adenylyl sulfate <=> P1,P4-Bis(5'-adenosyl)tetraphosphate. Adenylyl sulfate + ATP <=> Sulfate + P1,P4-Bis(5'-adenosyl)tetraphosphate (R01618, EC 2.7.7.53). Catalysed by ATP adenylyltransferase: SMUL_1629.
Adenosine <=> Adenine. Adenosine + Orthophosphate <=> Adenine + alpha-D-Ribose 1-phosphate (R01561, EC 2.4.2.1). Catalysed by purine-nucleoside/S-methyl-5'-thioadenosine phosphorylase / adenosine deaminase: SMUL_2509; purine/pyrimidine-nucleoside phosphorylase: SMUL_2147.
AMP <=> Adenine. AMP + Diphosphate <=> Adenine + 5-Phospho-alpha-D-ribose 1-diphosphate (R00190, EC 2.4.2.7). Catalysed by adenine phosphoribosyltransferase: apt (SMUL_1056).
P1,P4-Bis(5'-adenosyl)tetraphosphate <=> ADP. ADP + ATP <=> Orthophosphate + P1,P4-Bis(5'-adenosyl)tetraphosphate (R00126, EC 2.7.7.53). Catalysed by ATP adenylyltransferase: SMUL_1629.
ATP <=> 3',5'-Cyclic AMP. ATP <=> 3',5'-Cyclic AMP + Diphosphate (R00089, EC 4.6.1.1). Catalysed by adenylate cyclase: SMUL_3284.
3',5'-Cyclic AMP <=> AMP. 3',5'-Cyclic AMP + H2O <=> AMP (R00191, EC 3.1.4.17). Catalysed by 3',5'-cyclic-nucleotide phosphodiesterase: SMUL_1947.
dATP <=> dADP. dATP + Pyruvate <=> dADP + Phosphoenolpyruvate (R01138, EC 2.7.1.40). Catalysed by pyruvate kinase: pyk.
dADP <=> dAMP. ATP + dAMP <=> ADP + dADP (R01547, EC 2.7.4.3). Catalysed by adenylate kinase: adk.
dAMP <=> Deoxyadenosine. dAMP + H2O <=> Deoxyadenosine + Orthophosphate (R02088, EC 3.1.3.5). Catalysed by 5'/3'-nucleotidase: surE.
ATP <=> dATP. ATP + Formate <=> dATP + CO2 + H2O (R11634, EC 1.1.98.6). Catalysed by ribonucleoside-triphosphate reductase (formate): nrdD.
Dimethyl sulfide <=> Dimethyl sulfoxide. Dimethyl sulfide + Menaquinone + H2O <=> Dimethyl sulfoxide + Menaquinol (R09501, EC 1.8.5.3). Catalysed by anaerobic dimethyl sulfoxide reductase subunit A: SMUL_2312; anaerobic dimethyl sulfoxide reductase subunit B: SMUL_2313.
1-(5'-Phosphoribosyl)-5-amino-4-imidazolecarboxamide <=> 5-Amino-4-imidazolecarboxyamide. 1-(5'-Phosphoribosyl)-5-amino-4-imidazolecarboxamide + Diphosphate <=> 5-Amino-4-imidazolecarboxyamide + 5-Phospho-alpha-D-ribose 1-diphosphate (R04378, EC 2.4.2.7). Catalysed by adenine phosphoribosyltransferase: apt.
Hypoxanthine <=> Adenine. Adenine + H2O <=> Hypoxanthine + Ammonia (R01244, EC 3.5.4.2). Catalysed by adenine deaminase: ade (SMUL_0362).
Dimethylallyl diphosphate <=> tRNA containing 6-isopentenyladenosine. Dimethylallyl diphosphate + tRNA adenine <=> Diphosphate + tRNA containing 6-isopentenyladenosine (R01122, EC 2.5.1.75). Catalysed by tRNA dimethylallyltransferase: miaA (SMUL_0214).
D-Fructose 1-phosphate <=> Glycerone phosphate. D-Fructose 1-phosphate <=> Glycerone phosphate + D-Glyceraldehyde (R02568, EC 4.1.2.13). Catalysed by fructose-bisphosphate aldolase, class II: fba.
CTP <=> CMP. CTP + H2O <=> CMP + Diphosphate (R00515, EC 3.6.1.-). Catalysed by nucleoside triphosphate pyrophosphatase: SMUL_2306.
CMP <=> Cytidine. CMP + H2O <=> Cytidine + Orthophosphate (R00511, EC 3.1.3.5). Catalysed by 5'/3'-nucleotidase: surE.
Cytidine <=> Cytosine. Cytidine + Orthophosphate <=> Cytosine + alpha-D-Ribose 1-phosphate (R02296, EC 2.4.2.2). Catalysed by purine/pyrimidine-nucleoside phosphorylase: SMUL_2147.
dCTP <=> dUTP. dCTP + H2O <=> dUTP + Ammonia (R02325, EC 3.5.4.13). Catalysed by dCTP deaminase: dcd (SMUL_3163).
dUDP <=> dUMP. ATP + dUMP <=> ADP + dUDP (R02098, EC 2.7.4.9). Catalysed by dTMP kinase: tmk.
dUTP <=> UTP. UTP + Formate <=> dUTP + CO2 + H2O (R11635, EC 1.1.98.6). Catalysed by ribonucleoside-triphosphate reductase (formate): nrdD.
CTP <=> dCTP. CTP + Formate <=> dCTP + CO2 + H2O (R11636, EC 1.1.98.6). Catalysed by ribonucleoside-triphosphate reductase (formate): nrdD.
Glutaconyl-1-CoA <=> Crotonoyl-CoA. Glutaconyl-1-CoA <=> Crotonoyl-CoA + CO2 (R03028, EC 1.3.8.6, 7.2.4.5). Catalysed by carboxybiotin decarboxylase: SMUL_0790.
D-Lysine <=> 6-Amino-2-oxohexanoate. D-Lysine + 2-Oxo acid <=> 6-Amino-2-oxohexanoate + D-Amino acid (R02851, EC 2.6.1.21). Catalysed by D-alanine transaminase: dat.
L-Serine <=> Dehydroalanine. L-Serine <=> Dehydroalanine + H2O (R00590, EC 4.3.1.17). Catalysed by L-serine dehydratase: sdaA.
L-Serine <=> 5,10-Methylenetetrahydromethanopterin. L-Serine + 5,6,7,8-Tetrahydromethanopterin <=> 5,10-Methylenetetrahydromethanopterin + Glycine + H2O (R09099, EC 2.1.2.1). Catalysed by glycine hydroxymethyltransferase: glyA1, glyA2.
Chitobiose <=> N-Acetyl-D-glucosamine. Chitobiose + H2O <=> 2 N-Acetyl-D-glucosamine (R00022, EC 3.2.1.52). Catalysed by beta-N-acetylhexosaminidase: SMUL_1400, SMUL_3063.
Uroporphyrinogen I <=> Coproporphyrinogen I. Uroporphyrinogen I <=> Coproporphyrinogen I + 4 CO2 (R04972, EC 4.1.1.37). Catalysed by uroporphyrinogen decarboxylase: hemE.
Heme <=> Heme O. Heme + H2O + trans,trans-Farnesyl diphosphate <=> Heme O + Diphosphate (R07411, EC 2.5.1.141). Catalysed by heme o synthase: ctaB (SMUL_0919).
Hydroxyproline <=> L-1-Pyrroline-3-hydroxy-5-carboxylate. Hydroxyproline + NAD+ <=> L-1-Pyrroline-3-hydroxy-5-carboxylate + NADH + H+ (R03291, EC 1.5.1.2). Catalysed by pyrroline-5-carboxylate reductase: proC.
Hydroxyproline <=> L-1-Pyrroline-3-hydroxy-5-carboxylate. Hydroxyproline + NADP+ <=> L-1-Pyrroline-3-hydroxy-5-carboxylate + NADPH + H+ (R03293, EC 1.5.1.2). Catalysed by pyrroline-5-carboxylate reductase: proC.
alpha-D-Ribose 1-phosphate <=> D-Ribose 5-phosphate (R01057, EC 5.4.2.2). Catalysed by phosphomannomutase / phosphoglucomutase: SMUL_2488.
UMP <=> UTP. UTP + H2O <=> UMP + Diphosphate (R00662, EC 3.6.1.-). Catalysed by nucleoside triphosphate pyrophosphatase: SMUL_2306; UTP pyrophosphatase: SMUL_1255.
UMP <=> Uridine. UMP + H2O <=> Uridine + Orthophosphate (R00963, EC 3.1.3.5). Catalysed by 5'/3'-nucleotidase: surE.
UMP <=> Uracil. UMP + Diphosphate <=> Uracil + 5-Phospho-alpha-D-ribose 1-diphosphate (R00966, EC 2.4.2.9). Catalysed by uracil phosphoribosyltransferase: pyrR (SMUL_3157).
Thiamin diphosphate <=> Thiamin triphosphate. Thiamin diphosphate + ADP <=> Thiamin triphosphate + AMP (R11319, EC 2.7.4.3). Catalysed by adenylate kinase: adk.
Inositol 1-phosphate <=> myo-Inositol. Inositol 1-phosphate + H2O <=> myo-Inositol + Orthophosphate (R01185, EC 3.1.3.25). Catalysed by myo-inositol-1(or 4)-monophosphatase: SMUL_0703.
2-Polyprenyl-6-methoxy-1,4-benzoquinone <=> 2-Polyprenyl-3-methyl-6-methoxy-1,4-benzoquinone. 2-Polyprenyl-6-methoxy-1,4-benzoquinone + S-Adenosyl-L-methionine <=> 2-Polyprenyl-3-methyl-6-methoxy-1,4-benzoquinone + S-Adenosyl-L-homocysteine (R08774). Catalysed by demethylmenaquinone methyltransferase / 2-methoxy-6-polyprenyl-1,4-benzoquinol methylase: ubiE.
Links Ubiquinol and Ubiquinone. 2 Ubiquinol + Oxygen + 4 H+ <=> 2 Ubiquinone + 2 H2O + 4 H+ (R11325, EC 7.1.1.7). Catalysed by cytochrome bd ubiquinol oxidase subunit I: cydA (SMUL_0741); cytochrome bd ubiquinol oxidase subunit II: cydB (SMUL_0742).
Carboxynorspermidine <=> Norspermidine. Carboxynorspermidine <=> Norspermidine + CO2 (R09082, EC 4.1.1.96). Catalysed by carboxynorspermidine decarboxylase: SMUL_2978.
L-Homocysteine <=> L-Methionine. S-Methyl-L-methionine + L-Homocysteine <=> 2 L-Methionine (R11063, EC 2.1.1.10). Catalysed by homocysteine S-methyltransferase: mmuM (SMUL_1220).
meso-2,6-Diaminoheptanedioate <=> UDP-N-acetylmuramoyl-L-alanyl-gamma-D-glutamyl-meso-2,6-diaminopimelate. ATP + UDP-N-acetylmuramoyl-L-alanyl-D-glutamate + meso-2,6-Diaminoheptanedioate <=> ADP + Orthophosphate + UDP-N-acetylmuramoyl-L-alanyl-gamma-D-glutamyl-meso-2,6-diaminopimelate (R02788, EC 6.3.2.13). Catalysed by UDP-N-acetylmuramoyl-L-alanyl-D-glutamate--2,6-diaminopimelate ligase: murE (SMUL_2674).
UDP-N-acetylmuramoyl-L-alanyl-gamma-D-glutamyl-meso-2,6-diaminopimelate <=> UDP-N-acetylmuramoyl-L-alanyl-D-glutamyl-6-carboxy-L-lysyl-D-alanyl-D-alanine. ATP + UDP-N-acetylmuramoyl-L-alanyl-gamma-D-glutamyl-meso-2,6-diaminopimelate + D-Alanyl-D-alanine <=> ADP + Orthophosphate + UDP-N-acetylmuramoyl-L-alanyl-D-glutamyl-6-carboxy-L-lysyl-D-alanyl-D-alanine (R04617, EC 6.3.2.10). Catalysed by UDP-N-acetylmuramoyl-tripeptide--D-alanyl-D-alanine ligase: SMUL_1482.
UDP-N-acetylmuramoyl-L-alanyl-D-glutamyl-6-carboxy-L-lysyl-D-alanyl-D-alanine <=> Undecaprenyl-diphospho-N-acetylmuramoyl-L-alanyl-D-glutamyl-meso-2,6-diaminopimeloyl-D-alanyl-D-alanine. UDP-N-acetylmuramoyl-L-alanyl-D-glutamyl-6-carboxy-L-lysyl-D-alanyl-D-alanine + di-trans,poly-cis-Undecaprenyl phosphate <=> UMP + Undecaprenyl-diphospho-N-acetylmuramoyl-L-alanyl-D-glutamyl-meso-2,6-diaminopimeloyl-D-alanyl-D-alanine (R05630, EC 2.7.8.13). Catalysed by phospho-N-acetylmuramoyl-pentapeptide-transferase: SMUL_2530.
Undecaprenyl-diphospho-N-acetylmuramoyl-L-alanyl-D-glutamyl-meso-2,6-diaminopimeloyl-D-alanyl-D-alanine <=> Undecaprenyl-diphospho-N-acetylmuramoyl-(N-acetylglucosamine)-L-alanyl-D-glutamyl-meso-2,6-diaminopimeloyl-D-alanyl-D-alanine. Undecaprenyl-diphospho-N-acetylmuramoyl-L-alanyl-D-glutamyl-meso-2,6-diaminopimeloyl-D-alanyl-D-alanine + UDP-N-acetyl-alpha-D-glucosamine <=> Undecaprenyl-diphospho-N-acetylmuramoyl-(N-acetylglucosamine)-L-alanyl-D-glutamyl-meso-2,6-diaminopimeloyl-D-alanyl-D-alanine + UDP (R05032, EC 2.4.1.227). Catalysed by UDP-N-acetylglucosamine--N-acetylmuramyl-(pentapeptide) pyrophosphoryl-undecaprenol N-acetylglucosamine transferase: murG (SMUL_2325).
D-Glucuronolactone <=> D-Glucarate. D-Glucuronolactone + NAD+ + 2 H2O <=> D-Glucarate + NADH + H+ (R02957, EC 1.2.1.3). Catalysed by aldehyde dehydrogenase (NAD+): SMUL_0213.
Indole-3-acetaldehyde <=> Indole-3-acetate. Indole-3-acetaldehyde + NAD+ + H2O <=> Indole-3-acetate + NADH + H+ (R02678, EC 1.2.1.3). Catalysed by aldehyde dehydrogenase (NAD+): SMUL_0213.
3-Indoleacetonitrile <=> Indole-3-acetate. 3-Indoleacetonitrile + 2 H2O <=> Indole-3-acetate + Ammonia (R03093, EC 3.5.5.1). Catalysed by nitrilase: SMUL_0659.
3-Hydroxyanthranilate <=> Cinnavalininate. 2 3-Hydroxyanthranilate + 4 Oxygen <=> Cinnavalininate + 2 Superoxide + 2 Hydrogen peroxide + 2 H+ (R02670, EC 1.11.1.6). Catalysed by catalase: SMUL_3224.
Nicotinate D-ribonucleotide <=> Nicotinate. Nicotinate D-ribonucleotide + Diphosphate + ADP + Orthophosphate <=> Nicotinate + 5-Phospho-alpha-D-ribose 1-diphosphate + ATP + H2O + H+ (R01724, EC 6.3.4.21). Catalysed by nicotinate phosphoribosyltransferase: SMUL_0909.
Nicotinate D-ribonucleotide <=> Deamino-NAD+. Deamino-NAD+ + H2O <=> AMP + Nicotinate D-ribonucleotide (R03004, EC 3.6.1.22). Catalysed by NAD+ diphosphatase: nudC (SMUL_2166).
Nicotinate D-ribonucleotide <=> Nicotinate D-ribonucleoside. Nicotinate D-ribonucleotide + H2O <=> Nicotinate D-ribonucleoside + Orthophosphate (R03346, EC 3.1.3.5). Catalysed by 5'/3'-nucleotidase: surE.
NAD+ <=> NADP+. ATP + NAD+ <=> ADP + NADP+ (R00104, EC 2.7.1.23). Catalysed by NAD+ kinase: ppnK (SMUL_0861).
NAD+ <=> Nicotinamide. NAD+ + Histone N6-acetyl-L-lysine + H2O <=> Nicotinamide + Histone-L-lysine + O-Acetyl-ADP-ribose + H+ (R10633, EC 2.3.1.286). Catalysed by NAD-dependent protein deacetylase/lipoamidase: SMUL_2127.
NAD+ <=> Nicotinamide. NAD+ + Protein N6-acetyl-L-lysine + H2O <=> Nicotinamide + Protein lysine + O-Acetyl-ADP-ribose + H+ (R10634, EC 2.3.1.286). Catalysed by NAD-dependent protein deacetylase/lipoamidase: SMUL_2127.
